One subsystem of Pseudomonas_E_sp_S8_bc07_testmultiplegenomes (TheMEMOLab/SalmonMicrobialGenomeAtlas_SMGA), a genome-scale metabolic model of an organism or community that the file does not name: 8 reactions and 8 genes.
The model file names no subsystems; reactions are grouped by the subsystem or pathway that their identifiers have in BiGG, VMH, KEGG or MetaCyc, so a group may be only a fragment of its pathway.

1. 5 6 7 8 tetrahydrofolate NADP plus oxidoreductase, EC 1.5.1.3
   NADP+ + 5,6,7,8-Tetrahydrofolate <-> H+ + NADPH + 7,8-Dihydrofolate  (cytosol)
   Genes: Pseudomonas_E_sp._S8_bc07__testmultiplegenomes.RAST.CDS.3462 or Pseudomonas_E_sp._S8_bc07__testmultiplegenomes.RAST.CDS.4919

2. dihydrofolate NADP plus oxidoreductase, EC 1.5.1.3
   NADP+ + 7,8-Dihydrofolate <-> H+ + NADPH + Folate  (cytosol)
   Genes: Pseudomonas_E_sp._S8_bc07__testmultiplegenomes.RAST.CDS.3462 or Pseudomonas_E_sp._S8_bc07__testmultiplegenomes.RAST.CDS.4919

3. 5 methyltetrahydrofolate NADP plus oxidoreductase, EC 1.5.1.20
   NADP+ + 5-Methyltetrahydrofolate <-> H+ + NADPH + 5,10-Methylenetetrahydrofolate  (cytosol)
   Genes: Pseudomonas_E_sp._S8_bc07__testmultiplegenomes.RAST.CDS.4990

4. 5 10 methylenetetrahydrofolate NADP plus oxidoreductase, EC 1.5.1.5
   NADP+ + 5,10-Methylenetetrahydrofolate <-> NADPH + 5,10-Methenyltetrahydrofolate  (cytosol)
   Genes: Pseudomonas_E_sp._S8_bc07__testmultiplegenomes.RAST.CDS.169

5. 5 10 Methenyltetrahydrofolate 5 hydrolase decyclizing, EC 3.5.4.9
   H2O + 5,10-Methenyltetrahydrofolate <-> H+ + 10-Formyltetrahydrofolate  (cytosol)
   Genes: Pseudomonas_E_sp._S8_bc07__testmultiplegenomes.RAST.CDS.169

6. S Aminomethyldihydrolipoylprotein 6S tetrahydrofolate aminomethyltransferase ammonia forming, EC 2.1.2.10
   H2O + 5,10-Methenyltetrahydrofolate <-> H+ + 5-Formyltetrahydrofolate  (cytosol)
   Genes: Pseudomonas_E_sp._S8_bc07__testmultiplegenomes.RAST.CDS.5471 or Pseudomonas_E_sp._S8_bc07__testmultiplegenomes.RAST.CDS.5074

7. 5 Formyltetrahydrofolate cyclo ligase ADP forming, EC 6.3.3.2
   ATP + 5-Formyltetrahydrofolate -> ADP + Phosphate + 5,10-Methenyltetrahydrofolate  (cytosol)
   Genes: Pseudomonas_E_sp._S8_bc07__testmultiplegenomes.RAST.CDS.4832

8. R04326, EC 2.1.2.2
   2 H+ + 5,6,7,8-Tetrahydrofolate + N2-Formyl-N1-(5-phospho-D-ribosyl)glycinamide <-> H2O + 5,10-Methenyltetrahydrofolate + N1-(5-Phospho-D-ribosyl)glycinamide  (cytosol)
   Genes: Pseudomonas_E_sp._S8_bc07__testmultiplegenomes.RAST.CDS.6766

Genes: Pseudomonas_E_sp._S8_bc07__testmultiplegenomes.RAST.CDS.3462, Pseudomonas_E_sp._S8_bc07__testmultiplegenomes.RAST.CDS.4919, Pseudomonas_E_sp._S8_bc07__testmultiplegenomes.RAST.CDS.169, Pseudomonas_E_sp._S8_bc07__testmultiplegenomes.RAST.CDS.4990, Pseudomonas_E_sp._S8_bc07__testmultiplegenomes.RAST.CDS.5471, Pseudomonas_E_sp._S8_bc07__testmultiplegenomes.RAST.CDS.5074, Pseudomonas_E_sp._S8_bc07__testmultiplegenomes.RAST.CDS.4832, Pseudomonas_E_sp._S8_bc07__testmultiplegenomes.RAST.CDS.6766

Subsystem: One carbon pool by folate